Aminoacyl-tRNA biosynthesis in Flavobacterium branchiophilum (strain FL-15)
Subsystem of Path2Models BMID000000141717, a genome-scale metabolic model of Flavobacterium branchiophilum (strain FL-15). It holds 22 reactions and 43 genes.
The model assigns no subsystems; reactions are grouped by the KEGG pathway of their KEGG reaction, so a group may be only a fragment of its pathway. Arrows are two-way because the pipeline did not curate directions.

- (6S)-5,6,7,8-tetrahydrofolate + N-formylmethionyl-tRNA(fMet) <-> 10-formyltetrahydrofolate(2-) + Met-tRNA(Met) in the intracellular. 10-Formyltetrahydrofolate:L-methionyl-tRNA N-formyltransferase (EC 2.1.2.9), encoded by FBFL15_1089. KEGG R03940.
- H(+) + diphosphate(3-) + AMP + Met-tRNA(Met) <-> ATP + L-methionine zwitterion + tRNA(Met) in the intracellular. L-Methionine:tRNAMet ligase (AMP-forming) (EC 6.1.1.10), encoded by FBFL15_3081 or MetaCyc_GHGD_3081_MONOMER. KEGG R03659.
- ATP + L-glutamate + tRNA(Glu) <-> diphosphate(3-) + AMP + L-glutamyl-tRNA(Glu) in the intracellular. L-glutamate:tRNA(Glu) ligase (AMP-forming) (EC 6.1.1.17, 6.1.1.24), encoded by FBFL15_0007 or MetaCyc_GHGD_7_MONOMER. KEGG R05578.
- H(+) + diphosphate(3-) + AMP + L-isoleucyl-tRNA(Ile) <-> L-isoleucine zwitterion + ATP + tRNA(Ile) in the intracellular. L-Isoleucine:tRNA(Ile) ligase (AMP-forming) (EC 6.1.1.5), encoded by FBFL15_2763 or MetaCyc_GHGD_2763_MONOMER. KEGG R03656.
- H(+) + diphosphate(3-) + AMP + Asn-tRNA(Asn) <-> L-asparagine zwitterion + ATP + tRNA(Asn) in the intracellular. L-Asparagine:tRNA(Asn) ligase (AMP-forming) (EC 6.1.1.22), encoded by FBFL15_2713 or MetaCyc_GHGD_2713_MONOMER. KEGG R03648.
- H(+) + diphosphate(3-) + AMP + L-histidyl-tRNA(His) <-> L-histidine zwitterion + ATP + tRNA(His) in the intracellular. L-Histidine:tRNA(His) ligase (AMP-forming) (EC 6.1.1.21), encoded by FBFL15_1282 or MetaCyc_GHGD_1282_MONOMER. KEGG R03655.
- H(+) + diphosphate(3-) + AMP + L-phenylalanyl-tRNA(Phe) <-> ATP + tRNA(Phe) + L-phenylalanine in the intracellular. L-Phenylalanine:tRNA(Ala) ligase (AMP-forming) (EC 6.1.1.20), encoded by FBFL15_1357 or FBFL15_3075 or MetaCyc_GHGD_1357_MONOMER or MetaCyc_GHGD_3075_MONOMER. KEGG R03660.
- 2 H(+) + diphosphate(3-) + AMP + Arg-tRNA(Arg) <-> ATP + L-argininium(1+) + tRNA(Arg) in the intracellular. L-Arginine:tRNA(Arg) ligase (AMP-forming) (EC 6.1.1.19), encoded by FBFL15_2334 or MetaCyc_GHGD_2334_MONOMER. KEGG R03646.
- H(+) + diphosphate(3-) + AMP + Gln-tRNA(Gln) <-> ATP + L-glutamine zwitterion + tRNA(Gln) in the intracellular. L-Glutamine:tRNA(Gln) ligase (AMP-forming) (EC 6.1.1.18), encoded by FBFL15_0006 or MetaCyc_GHGD_6_MONOMER. KEGG R03652.
- H(+) + ATP + L-cysteine zwitterion + tRNA(Cys) <-> diphosphate(3-) + AMP + L-cysteinyl-tRNA(Cys) in the intracellular. L-Cysteine:tRNA(Cys) ligase (AMP-forming) (EC 6.1.1.16), encoded by FBFL15_1631 or MetaCyc_GHGD_1631_MONOMER. KEGG R03650.
- H(+) + diphosphate(3-) + AMP + glycyl-tRNA(Gly) <-> glycine + ATP + tRNA(Gly) in the intracellular. glycine:tRNA(Gly) ligase (AMP-forming) (EC 6.1.1.14), encoded by FBFL15_2921 or MetaCyc_GHGD_2921_MONOMER. KEGG R03654.
- ATP + L-aspartate(1-) + tRNA(Asp) <-> diphosphate(3-) + AMP + L-aspartyl-tRNA(Asn) in the intracellular. L-Aspartate:tRNA(Asp) ligase (AMP-forming) (EC 6.1.1.12, 6.1.1.23), encoded by FBFL15_0617 or MetaCyc_GHGD_617_MONOMER. KEGG R05577.
- H(+) + diphosphate(3-) + AMP + L-seryl-tRNA(Ser) <-> ATP + L-serine + tRNA(Ser) in the intracellular. L-Serine:tRNA(Ser) ligase (AMP-forming) (EC 6.1.1.11), encoded by FBFL15_3056 or MetaCyc_GHGD_3056_MONOMER. KEGG R03662.
- H(+) + ATP + L-serine + tRNA(Sec) <-> diphosphate(3-) + AMP + L-seryl-tRNA(Sec) in the intracellular. L-serine:tRNASec ligase (AMP-forming) (EC 6.1.1.11), encoded by FBFL15_3056 or MetaCyc_GHGD_3056_MONOMER. KEGG R08218.
- H(+) + diphosphate(3-) + AMP + L-valyl-tRNA(Val) <-> L-valine zwitterion + ATP + tRNA(Val) in the intracellular. L-Valine:tRNAVal ligase (AMP-forming) (EC 6.1.1.9), encoded by FBFL15_1149 or MetaCyc_GHGD_1149_MONOMER. KEGG R03665.
- H(+) + diphosphate(3-) + AMP + Ala-tRNA(Ala) <-> ATP + L-alanine zwitterion + tRNA(Ala) in the intracellular. L-Alanine:tRNA(Ala) ligase (AMP-forming) (EC 6.1.1.7), encoded by FBFL15_2087 or MetaCyc_GHGD_2087_MONOMER. KEGG R03038.
- H(+) + ATP + L-lysinium(1+) + MNXM95609 <-> diphosphate(3-) + AMP + L-lysyl-tRNA(Lys) in the intracellular. L-Lysine:tRNALys ligase (AMP-forming) (EC 6.1.1.6), encoded by FBFL15_0353 or MetaCyc_GHGD_353_MONOMER. KEGG R03658.
- H(+) + diphosphate(3-) + AMP + Leu-tRNA(Leu) <-> L-leucine zwitterion + ATP + tRNA(Leu) in the intracellular. L-Leucine:tRNA(Leu) ligase (AMP-forming) (EC 6.1.1.4), encoded by FBFL15_2731 or MetaCyc_GHGD_2731_MONOMER. KEGG R03657.
- H(+) + diphosphate(3-) + AMP + L-threonyl-tRNA(Thr) <-> L-threonine zwitterion + ATP + tRNA(Thr) in the intracellular. L-Threonine:tRNA(Thr) ligase (AMP-forming) (EC 6.1.1.3), encoded by FBFL15_2501 or MetaCyc_GHGD_2501_MONOMER. KEGG R03663.
- H(+) + diphosphate(3-) + AMP + L-tryptophyl-tRNA(Trp) <-> ATP + tRNA(Trp) + L-tryptophan zwitterion in the intracellular. L-Tryptophan -tRNA(Trp) ligase (AMP-forming) (EC 6.1.1.2), encoded by FBFL15_1821 or MetaCyc_GHGD_1821_MONOMER. KEGG R03664.
- H(+) + diphosphate(3-) + AMP + L-tyrosyl-tRNA(Tyr) <-> ATP + L-tyrosine zwitterion + tRNA(Tyr) in the intracellular. L-Tyrosine:tRNA(Tyr) ligase (AMP-forming) (EC 6.1.1.1), encoded by FBFL15_0399 or MetaCyc_GHGD_399_MONOMER. KEGG R02918.
- H(+) + diphosphate(3-) + AMP + L-prolyl-tRNA(Pro) <-> L-proline + ATP + tRNA(Pro) in the intracellular. L-proline:tRNA(Pro) ligase (AMP-forming) (EC 6.1.1.15), encoded by FBFL15_2122 or MetaCyc_GHGD_2122_MONOMER. KEGG R03661.

Genes: FBFL15_1089, FBFL15_0007, MetaCyc_GHGD_7_MONOMER, FBFL15_2763, MetaCyc_GHGD_2763_MONOMER, FBFL15_2713, MetaCyc_GHGD_2713_MONOMER, FBFL15_1282, MetaCyc_GHGD_1282_MONOMER, FBFL15_1357, FBFL15_3075, MetaCyc_GHGD_1357_MONOMER, MetaCyc_GHGD_3075_MONOMER, FBFL15_2334, MetaCyc_GHGD_2334_MONOMER, FBFL15_0006, MetaCyc_GHGD_6_MONOMER, FBFL15_1631, MetaCyc_GHGD_1631_MONOMER, FBFL15_2921, MetaCyc_GHGD_2921_MONOMER, FBFL15_0617, MetaCyc_GHGD_617_MONOMER, FBFL15_3056, MetaCyc_GHGD_3056_MONOMER, FBFL15_3081, MetaCyc_GHGD_3081_MONOMER, FBFL15_1149, MetaCyc_GHGD_1149_MONOMER, FBFL15_2087, MetaCyc_GHGD_2087_MONOMER, FBFL15_0353, MetaCyc_GHGD_353_MONOMER, FBFL15_2731, MetaCyc_GHGD_2731_MONOMER, FBFL15_2501, MetaCyc_GHGD_2501_MONOMER, FBFL15_1821, MetaCyc_GHGD_1821_MONOMER, FBFL15_0399, MetaCyc_GHGD_399_MONOMER, FBFL15_2122, MetaCyc_GHGD_2122_MONOMER